One subsystem of Path2Models BMID000000141024, a genome-scale metabolic model of Streptococcus pneumoniae (strain Taiwan19F-14): 9 reactions and 9 genes.
The model assigns no subsystems; reactions are grouped by the KEGG pathway of their KEGG reaction, so a group may be only a fragment of its pathway. Arrows are two-way because the pipeline did not curate directions.

1. Hydrogen selenide:NADP+ oxidoreductase, EC 1.8.1.2, 1.8.1.9
   2 H(+) + 3 H2O + 3 NADP(+) + hydrogen selenide <-> 5 H(+) + selenous acid + 3 NADPH  (intracellular)
   Genes: SPT_0817 or SPT_1503

2. Selenomethionine:tRNAMet ligase (AMP-forming), EC 6.1.1.10
   diphosphate(3-) + AMP + Sem-tRNA(Met) <-> L-selenomethionine + ATP + tRNA(Met)  (intracellular)
   Genes: SPT_1412

3. 5-methyltetrahydropteroyltri-L-glutamate:L-selenohomocysteine Se-methyltransferase, EC 2.1.1.13, 2.1.1.14
   5 H(+) + L-selenomethionine + tetrahydropteroyltri-L-glutamate(4-) <-> 5 H(+) + selenohomocysteine + 5-methyltetrahydropteroyltri-L-glutamate(4-)  (intracellular)
   Genes: SPT_0615 or MetaCyc_GI07_606_MONOMER

4. Selenocystathionine L-homocysteine-lyase (deaminating), EC 4.4.1.8
   2 H(+) + NH4(+) + pyruvate + selenohomocysteine <-> 2 H(+) + L-selenocystathionine + H2O  (intracellular)
   Genes: SPT_1462 or MetaCyc_GI07_688_MONOMER

5. O-phosphorylhomoserine:selenocysteine Se-(3-amino-3-carboxypropyl)transferase, EC 2.5.1.-, 2.5.1.48
   H(+) + O-phosphonato-L-homoserine(2-) + L-selenocysteine zwitterion <-> H(+) + L-selenocystathionine + phosphate  (intracellular)
   Genes: SPT_1463

6. O4-succinyl-L-homoserine:L-selenocysteine Se-(3-amino-3-carboxypropyl)transferase, EC 2.5.1.48
   H(+) + L-selenocystathionine + succinate(2-) <-> L-selenocysteine zwitterion + O-succinyl-L-homoserinate(1-)  (intracellular)
   Genes: SPT_1463

7. L-selenocysteine selenide-lyase (L-alanine-forming), EC 4.4.1.16
   H(+) + L-alanine zwitterion + an oxidized electron acceptor + hydrogen selenide <-> AH2 + L-selenocysteine zwitterion  (intracellular)
   Genes: SPT_1332

8. Se-methyl-L-selenocysteine methaneselenol-lyase (deaminating; pyruvate-forming), EC 4.4.1.16
   H2O + Se-methyl-L-selenocysteine zwitterion <-> NH4(+) + pyruvate + methylselenol  (intracellular)
   Genes: SPT_1332

9. methaneselenol:NADP+ oxidoreductase, EC 1.8.1.9
   2 H2O + 2 NADP(+) + methylselenol <-> 2 H(+) + Methylselenic acid + 2 NADPH  (intracellular)
   Genes: SPT_0817 or SPT_1503

Genes: SPT_0817, SPT_1503, SPT_1412, SPT_1463, SPT_1332, SPT_1462, MetaCyc_GI07_688_MONOMER, SPT_0615, MetaCyc_GI07_606_MONOMER

Subsystem: Selenocompound metabolism